SRR9275390.asm1 (Gibbons-Lab/2021_microbiome_course_data): Alternate Carbon Metabolism
Organism: an organism or community that the file does not name
109 reactions and 76 genes.
The model file names no subsystems; reactions are grouped by the subsystem or pathway that their identifiers have in BiGG, VMH, KEGG or MetaCyc, so a group may be only a fragment of its pathway.

1. S-Propane-1,2-diol facilitated transport
   (S)-Propane-1,2-diol [extracellular space] <-> (S)-Propane-1,2-diol [cytosol]
   Genes: k141_17_50
   MetaNetX MNXR94684

2. Lacaldehyde reductase (S-propane-1,2-diol forming), EC 1.1.1.77
   H+ + L-Lactaldehyde + NADH <-> (S)-Propane-1,2-diol + NAD+  (cytosol)
   Genes: k141_16_97 or k141_25_78 or k141_39_95
   Rhea 15933, 15934; KEGG R02258; MetaNetX MNXR95714

3. 1,3-propanediol dehydrogenase
   3-Hydroxypropanal + H+ + NADPH <-> 1,3-Propanediol + NADP+  (cytosol)
   Genes: k141_25_78

4. 2-dehydro-3-deoxy-D-arabinonate Aldolase
   2-dehydro-3-deoxy-D-arabinonate <-> Glycolaldehyde + Pyruvate  (cytosol)
   Genes: k141_17_119

5. 2-dehydro-D-gluconate reductase (NADH)
   2-Dehydro-D-gluconate + H+ + NADH -> D-Gluconate + NAD+  (cytosol)
   Genes: k141_62_2
   Rhea 27910, 27911; MetaNetX MNXR94783

6. 5-keto-D-gluconate 5-reductase
   D-Gluconate + NAD+ <-> 5-Dehydro-D-gluconate + H+ + NADH  (cytosol)
   Genes: k141_7_71

7. 5-dehydro-D-gluconate reductase, EC 1.1.1.69
   5-Dehydro-D-gluconate + H+ + NADPH -> D-Gluconate + NADP+  (cytosol)
   Genes: k141_7_71
   Rhea 23936, 23937; KEGG R01740; MetaNetX MNXR95065

8. Gluconokinase, EC 2.7.1.12
   ATP + D-Gluconate -> 6-Phospho-D-gluconate + ADP + H+  (cytosol)
   Genes: k141_33_44 or k141_5_26
   Rhea 19433, 19434; KEGG R01737; MetaNetX MNXR100390

9. Phosphogluconate phosphatase
   6-Phospho-D-gluconate + H2O -> D-Gluconate + Phosphate  (cytosol)
   Genes: k141_60_39

10. L-idonate 5-dehydrogenase, EC 1.1.1.264, 1.1.1.366
   5-Dehydro-D-gluconate + H+ + NADH <-> L-Idonate + NAD+  (cytosol)
   Rhea 21172, 21173; KEGG R05683; MetaNetX MNXR100801

11. 2-dehydro-D-gluconate reductase (NADPH), EC 1.1.1.215
   2-Dehydro-D-gluconate + H+ + NADPH -> D-Gluconate + NADP+  (cytosol)
   Genes: k141_62_2
   Rhea 16653, 16654; KEGG R01739; MetaNetX MNXR94784

12. N-acetylmuramate 6-phosphate hydrolase, EC 4.2.1.126
   N-acetylmuramate 6-phosphate + H2O -> N-Acetyl-D-glucosamine 6-phosphate + D-Lactate  (cytosol)
   Rhea 26410, 26411; KEGG R08555; MetaNetX MNXR95273

13. N-acetylglucosamine-6-phosphate deacetylase, EC 3.5.1.25
   N-Acetyl-D-glucosamine 6-phosphate + H2O -> Acetate + D-Glucosamine 6-phosphate  (cytosol)
   Genes: k141_32_104
   Rhea 22936, 22937; KEGG R02059; MetaNetX MNXR95528

14. Glucosamine-6-phosphate deaminase, EC 3.5.99.6
   D-Glucosamine 6-phosphate + H2O -> D-Fructose 6-phosphate + Ammonium  (cytosol)
   Genes: k141_32_105
   KEGG R00765; MetaNetX MNXR99905

15. D-fructose 6-phosphate phosphatase
   D-Fructose 6-phosphate + H2O -> D-Fructose + Phosphate  (cytosol)
   Genes: k141_39_175
   MetaNetX MNXR99077

16. Hexokinase (D-fructose:ATP), EC 2.7.1.1, 2.7.1.4
   ATP + D-Fructose -> ADP + D-Fructose 6-phosphate + H+  (cytosol)
   Genes: k141_16_78 or k141_25_81 or k141_32_107 or k141_32_109 or k141_44_23
   KEGG R00867; MetaNetX MNXR100614

17. Mannitol-1-phosphate 5-dehydrogenase, EC 1.1.1.17
   D-Mannitol 1-phosphate + NAD+ <-> D-Fructose 6-phosphate + H+ + NADH  (cytosol)
   Rhea 19661, 19662; KEGG R02703; MetaNetX MNXR101311

18. Mannose-6-phosphate isomerase, EC 5.3.1.8
   D-Mannose 6-phosphate <-> D-Fructose 6-phosphate  (cytosol)
   Genes: k141_36_31 or k141_6_57
   KEGG R01819; MetaNetX MNXR101382

19. Sorbitol-6-phosphate dehydrogenase, EC 1.1.1.140
   NAD+ + D-Sorbitol 6-phosphate <-> D-Fructose 6-phosphate + H+ + NADH  (cytosol)
   Rhea 19837, 19838; KEGG R05607; MetaNetX MNXR104285

20. Xylose isomerase, EC 5.3.1.5
   D-Glucose <-> D-Fructose  (cytosol)
   Genes: k141_16_67
   Rhea 28546, 28547; KEGG R00307; MetaNetX MNXR105254

21. N-acetylmannosamine 6-phosphate epimerase, EC 5.1.3.9
   N-Acetyl-D-mannosamine 6-phosphate <-> N-Acetyl-D-glucosamine 6-phosphate  (cytosol)
   Rhea 25257, 25258; KEGG R02087; MetaNetX MNXR95804

22. N-Acetylneuraminate lyase, EC 4.1.3.3
   N-Acetylneuraminate -> N-Acetyl-D-mannosamine + Pyruvate  (cytosol)
   Genes: k141_61_18
   Rhea 23296, 23297; KEGG R01811; MetaNetX MNXR95296

23. N-acetyl-D-mannosamine kinase, EC 2.7.1.60
   N-Acetyl-D-mannosamine + ATP -> N-Acetyl-D-mannosamine 6-phosphate + ADP + H+  (cytosol)
   Genes: k141_16_52 or k141_16_80
   Rhea 25253, 25254; KEGG R02705; MetaNetX MNXR95805

24. Adenosine hydrolase, EC 3.2.2.1, 3.2.2.7, 3.2.2.8
   Adenosine + H2O -> Adenine + D-Ribose  (cytosol)
   Genes: k141_17_143 or k141_25_80
   Rhea 18669, 18670; KEGG R01245; MetaNetX MNXR95459

25. Ribokinase, EC 2.7.1.15
   ATP + D-Ribose -> ADP + H+ + Alpha-D-Ribose 5-phosphate  (cytosol)
   Genes: k141_25_77 or k141_25_87 or k141_44_23
   MetaNetX MNXR103431

26. Phosphopentomutase, EC 5.4.2.2, 5.4.2.7
   Alpha-D-Ribose 1-phosphate <-> Alpha-D-Ribose 5-phosphate  (cytosol)
   Genes: k141_16_140 or k141_61_14
   MetaNetX MNXR103115

27. Ribose 5-phosphate phosphatase
   H2O + Alpha-D-Ribose 5-phosphate -> Phosphate + D-Ribose  (cytosol)
   Genes: k141_39_175
   MetaNetX MNXR103410

28. Alcohol dehydrogenase (methanol), EC 1.1.1.244
   Methanol + NAD+ <-> Formaldehyde + H+ + NADH  (cytosol)
   Genes: k141_16_97
   Rhea 19401, 19402; KEGG R00605; MetaNetX MNXR95708

29. Alcohol dehydrogenase (butanol), EC 1.1.1.-
   Butanol + NAD+ <-> Butanal + H+ + NADH  (cytosol)
   Genes: k141_16_97 or k141_28_24
   Rhea 33199, 33200; KEGG R03544; MetaNetX MNXR95728

30. Aldehyde dehydrogenase (butanal, NAD)
   Butanal + H2O + NAD+ -> Butyrate (n-C4:0) + 2 H+ + NADH  (cytosol)
   Genes: k141_39_95
   MetaNetX MNXR95755

31. Aldehyde dehydrogenase (phenylacetaldehyde, NAD), EC 1.2.1.39, 1.2.1.5
   H2O + NAD+ + Phenylacetaldehyde <-> 2 H+ + NADH + Phenylacetic acid  (cytosol)
   Genes: k141_39_95
   Rhea 21392, 21393; KEGG R02536; MetaNetX MNXR95743

32. Aldehyde dehydrogenase (propanal, NADP)
   H2O + NADP+ + Propanal -> 2 H+ + NADPH + Propionate (n-C3:0)  (cytosol)
   Genes: k141_25_78
   MetaNetX MNXR95754

33. Propionate kinase, EC 2.7.2.15
   ADP + Propanoyl phosphate <-> ATP + Propionate (n-C3:0)  (cytosol)
   Genes: k141_19_6
   MetaNetX MNXR95897

34. L-arabinose isomerase, EC 5.3.1.4, 5.3.1.5
   L-Arabinose <-> L-Ribulose  (cytosol)
   Genes: k141_5_24
   MetaNetX MNXR95922

35. L-ribulokinase (L-ribulose), EC 2.7.1.16
   ATP + L-Ribulose -> ADP + H+ + L-Ribulose 5-phosphate  (cytosol)
   Genes: k141_12_2 or k141_5_26
   Rhea 22072, 22073; KEGG R02439; MetaNetX MNXR103433

36. L-ribulose-phosphate 4-epimerase, EC 5.1.3.4
   L-Ribulose 5-phosphate <-> D-Xylulose 5-phosphate  (cytosol)
   Genes: k141_39_36 or k141_5_25
   Rhea 22368, 22369; KEGG R05850; MetaNetX MNXR103434

37. L-ascorbate 6-phosphate lactonase, EC 3.1.1.-
   L-ascorbate-6-phosphate + H2O -> 3-keto-L-gulonate-6-phosphate + H+  (cytosol)
   Rhea 28803, 28804; KEGG R07677; MetaNetX MNXR138067

38. 3-keto-L-gulonate 6-phosphate decarboxylase, EC 4.1.1.85
   3-keto-L-gulonate-6-phosphate + H+ -> CO2 + L-Xylulose 5-phosphate  (cytosol)
   Rhea 14353, 14354; KEGG R07125; MetaNetX MNXR100935

39. L-xylulose 5-phosphate 3-epimerase, EC 5.-.-.-, 5.1.3.22
   L-Xylulose 5-phosphate -> L-Ribulose 5-phosphate  (cytosol)
   Rhea 18497, 18498; KEGG R03244; MetaNetX MNXR105224

40. 6-phospho-beta-glucosidase
   6-Phospho-beta-D-glucosyl-(1,4)-D-glucose + H2O -> D-Glucose 6-phosphate + D-Glucose  (cytosol)
   MetaNetX MNXR96242

41. Phosphoglucomutase, EC 5.4.2.2, 5.4.2.5, 5.4.2.8
   D-Glucose 1-phosphate <-> D-Glucose 6-phosphate  (cytosol)
   Genes: k141_16_140 or k141_60_39 or k141_61_14
   KEGG R08639; MetaNetX MNXR102548

42. 3,5-cyclic-nucleotide phosphodiesterase
   Cyclic diguanosine monophosphate + H2O -> 5-Phosphoguanylyl(3->5)guanosine + H+  (cytosol)
   Genes: k141_25_31
   MetaNetX MNXR96524

43. Cytidine hydrolase, EC 3.2.2.3, 3.2.2.8
   Cytidine + H2O -> Cytosine + D-Ribose  (cytosol)
   Genes: k141_25_80
   Rhea 27958, 27959; KEGG R02137; MetaNetX MNXR97040

44. Diacetylchitobiose-6-phosphate hydrolase
   Diacetylchitobiose-6-phosphate + H2O -> N-Acetyl-D-glucosamine 6-phosphate + N-Acetyl-D-glucosamine  (cytosol)
   MetaNetX MNXR96671

45. 2,5-diketo-D-gluconate reductase
   2,5-diketo-D-gluconate + H+ + NADPH -> 2-Dehydro-L-gulonate + NADP+  (cytosol)
   Genes: k141_12_1 or k141_5_8
   MetaNetX MNXR97489

46. 2-dehydro-L-gulonate reductase (NADH)
   2-Dehydro-L-gulonate + H+ + NADH -> L-Idonate + NAD+  (cytosol)
   Genes: k141_62_2
   MetaNetX MNXR94787

47. 2-dehydro-L-gulonate reductase (NADPH)
   2-Dehydro-L-gulonate + H+ + NADPH -> L-Idonate + NADP+  (cytosol)
   Genes: k141_62_2
   MetaNetX MNXR94788

48. 2,5-diketo-D-gluconate reductase (NADH)
   2,5-diketo-D-gluconate + H+ + NADH -> 5-Dehydro-D-gluconate + NAD+  (cytosol)
   Genes: k141_62_2
   Rhea 30103, 30104; MetaNetX MNXR97490

49. 2,5-diketo-D-gluconate reductase (NADPH), EC 1.1.1.215
   2,5-diketo-D-gluconate + H+ + NADPH -> 5-Dehydro-D-gluconate + NADP+  (cytosol)
   Genes: k141_62_2
   Rhea 27634, 27635; KEGG R08879; MetaNetX MNXR97491

50. Deoxyribokinase, EC 2.7.1.15
   ATP + Deoxyribose -> 2-Deoxy-D-ribose 5-phosphate + ADP + H+  (cytosol)
   Genes: k141_25_77 or k141_25_87 or k141_44_23
   KEGG R02750; MetaNetX MNXR97781

51. Deoxyribose-phosphate aldolase, EC 4.1.2.4
   2-Deoxy-D-ribose 5-phosphate -> Acetaldehyde + Glyceraldehyde 3-phosphate  (cytosol)
   Rhea 12821, 12822; KEGG R01066; MetaNetX MNXR97787

52. Aldehyde dehydrogenase (acetaldehyde, NAD), EC 1.2.1.3, 1.2.1.5
   Acetaldehyde + H2O + NAD+ -> Acetate + 2 H+ + NADH  (cytosol)
   Genes: k141_39_95
   Rhea 25294, 25295; KEGG R00710; MetaNetX MNXR95749

53. Aldehyde dehydrogenase (acetaldehyde, NADP), EC 1.2.1.-, 1.2.1.4, 1.2.1.5
   Acetaldehyde + H2O + NADP+ -> Acetate + 2 H+ + NADPH  (cytosol)
   Genes: k141_25_78 or k141_39_95
   Rhea 25298, 25299; KEGG R00711; MetaNetX MNXR95750

54. Glyceraldehyde-3-phosphate phosphatase
   Glyceraldehyde 3-phosphate + H2O -> D-Glyceraldehyde + Phosphate  (cytosol)
   Genes: k141_39_175

55. Alcohol dehydrogenase (glycerol), EC 1.1.1.21, 1.1.1.72
   D-Glyceraldehyde + H+ + NADH <-> Glycerol + NAD+  (cytosol)
   Genes: k141_16_97 or k141_25_78 or k141_28_24 or k141_39_130
   Rhea 30027, 30028; KEGG R01036; MetaNetX MNXR95709

56. Glycerol dehydrogenase, EC 1.1.1.6
   Glycerol + NAD+ -> Dihydroxyacetone + H+ + NADH  (cytosol)
   Genes: k141_25_78
   Rhea 13769, 13770; KEGG R01034; MetaNetX MNXR100326

57. Dihydroxyacetone phosphotransferase, EC 2.7.1.121
   Dihydroxyacetone + Phosphoenolpyruvate -> Dihydroxyacetone phosphate + Pyruvate  (cytosol)
   Genes: k141_17_49 or (k141_17_48 and k141_17_49)
   Rhea 18381, 18382; KEGG R01012; MetaNetX MNXR97364

58. Alkaline phosphatase, EC 3.1.3.1, 3.1.3.2
   Dihydroxyacetone phosphate + H2O -> Dihydroxyacetone + Phosphate  (cytosol)
   Genes: k141_25_56
   Rhea 51728, 51729; KEGG R01010; MetaNetX MNXR95764

59. L-fuculose 1-phosphate aldolase, EC 4.1.2.17
   L-Fuculose 1-phosphate <-> Dihydroxyacetone phosphate + L-Lactaldehyde  (cytosol)
   Genes: k141_5_25
   Rhea 12933, 12934; KEGG R02262; MetaNetX MNXR99470

60. Glycerol-3-phosphate dehydrogenase (NADP), EC 1.1.1.94
   Glycerol 3-phosphate + NADP+ <-> Dihydroxyacetone phosphate + H+ + NADPH  (cytosol)
   Genes: k141_17_95
   Rhea 11096, 11097; KEGG R00844; MetaNetX MNXR99877

61. Lactaldehyde dehydrogenase, EC 1.2.1.22
   H2O + L-Lactaldehyde + NAD+ -> 2 H+ + L-Lactate + NADH  (cytosol)
   Genes: k141_39_95
   Rhea 14277, 14278; KEGG R01446; MetaNetX MNXR101018

62. Glycerol kinase, EC 2.7.1.30
   ATP + Glycerol -> ADP + Glycerol 3-phosphate + H+  (cytosol)
   Genes: k141_12_2
   Rhea 21644, 21645; KEGG R00847; MetaNetX MNXR100348

63. D-fructose 1-phosphate phosphatase
   D-Fructose 1-phosphate + H2O -> D-Fructose + Phosphate  (cytosol)
   Genes: k141_39_175

64. Beta-fructofuranosidase, EC 3.2.1.26
   H2O + Sucrose 6-phosphate -> D-Fructose + D-Glucose 6-phosphate  (cytosol)
   Genes: k141_18_61
   KEGG R03921; MetaNetX MNXR99590

65. A-galactosidase (melibiose), EC 3.2.1.22
   H2O + Melibiose -> D-Galactose + D-Glucose  (cytosol)
   Genes: k141_9_8
   MetaNetX MNXR138470

66. Galactokinase, EC 2.7.1.6
   ATP + D-Galactose <-> ADP + Alpha-D-Galactose 1-phosphate + H+  (cytosol)
   Genes: k141_45_19
   Rhea 13553, 13554; KEGG R01092; MetaNetX MNXR99985

67. UDPglucose--hexose-1-phosphate uridylyltransferase, EC 2.7.7.12
   Alpha-D-Galactose 1-phosphate + UDPglucose <-> D-Glucose 1-phosphate + UDPgalactose  (cytosol)
   Genes: k141_45_18
   Rhea 13989, 13990; KEGG R00955; MetaNetX MNXR143436

68. Maltodextrin phosphorylase (maltopentaose), EC 2.4.1.1
   Maltopentaose + Phosphate <-> D-Glucose 1-phosphate + Maltotetraose  (cytosol)
   Genes: k141_33_62
   Rhea 29647, 29648; MetaNetX MNXR101632

69. Maltodextrin phosphorylase (maltohexaose), EC 2.4.1.1
   Maltohexaose + Phosphate <-> D-Glucose 1-phosphate + Maltopentaose  (cytosol)
   Genes: k141_33_62
   Rhea 29683, 29684; MetaNetX MNXR101633

70. Maltodextrin phosphorylase (maltoheptaose), EC 2.4.1.1
   Maltoheptaose + Phosphate <-> D-Glucose 1-phosphate + Maltohexaose  (cytosol)
   Genes: k141_33_62
   MetaNetX MNXR101634

71. Amylomaltase (maltohexaose), EC 2.4.1.25
   Maltose + Maltohexaose -> D-Glucose + Maltoheptaose  (cytosol)
   Genes: k141_28_19 or k141_60_54
   MetaNetX MNXR95803

72. Maltodextrin glucosidase (maltoheptaose), EC 3.2.1.20
   H2O + Maltoheptaose -> D-Glucose + Maltohexaose  (cytosol)
   Genes: k141_35_62 or k141_9_14
   MetaNetX MNXR101623

73. Maltodextrin glucosidase (maltohexaose), EC 3.2.1.20
   H2O + Maltohexaose -> D-Glucose + Maltopentaose  (cytosol)
   Genes: k141_35_62 or k141_9_14
   MetaNetX MNXR101622

74. Amylomaltase (maltopentaose), EC 2.4.1.25
   Maltose + Maltopentaose -> D-Glucose + Maltohexaose  (cytosol)
   Genes: k141_28_19 or k141_60_54
   MetaNetX MNXR95802

75. Maltodextrin glucosidase (maltopentaose), EC 3.2.1.20, 3.2.1.74
   H2O + Maltopentaose -> D-Glucose + Maltotetraose  (cytosol)
   Genes: k141_35_62 or k141_9_14
   MetaNetX MNXR101621

76. Amylomaltase (maltotetraose), EC 2.4.1.25
   Maltose + Maltotetraose -> D-Glucose + Maltopentaose  (cytosol)
   Genes: k141_28_19 or k141_60_54
   MetaNetX MNXR95801

77. Maltodextrin glucosidase (maltotetraose)
   H2O + Maltotetraose -> D-Glucose + Maltotriose  (cytosol)
   Genes: k141_35_62 or k141_9_14
   MetaNetX MNXR101620

78. Amylomaltase (maltotriose), EC 2.4.1.25
   Maltose + Maltotriose -> D-Glucose + Maltotetraose  (cytosol)
   Genes: k141_28_19 or k141_60_54
   MetaNetX MNXR95800

79. Maltodextrin glucosidase (maltotriose), EC 3.2.1.20
   H2O + Maltotriose -> D-Glucose + Maltose  (cytosol)
   Genes: k141_18_14 or k141_35_62 or k141_9_14
   MetaNetX MNXR101619

80. Maltose trehalose isomerase, EC 5.4.99.16
   Trehalose <-> Maltose  (cytosol)
   Genes: k141_60_56 or k141_9_14
   Rhea 15145, 15146; KEGG R01557, R06218; MetaNetX MNXR101757

81. UDPglucose 4-epimerase, EC 5.1.3.2
   UDPglucose <-> UDPgalactose  (cytosol)
   Genes: k141_16_127 or k141_16_99
   Rhea 22168, 22169; KEGG R00291; MetaNetX MNXR143428

82. Gamma-glutamyl-gamma-aminobutyric acid hydrolase, EC 3.5.1.94
   Gamma-glutamyl-gamma aminobutyric acid + H2O -> 4-Aminobutanoate + L-Glutamate  (cytosol)
   Genes: k141_5_23
   Rhea 19737, 19738; KEGG R07419; MetaNetX MNXR100114

83. Gamma glutamyl putrescine synthase, EC 6.3.1.11
   ATP + L-Glutamate + Putrescine -> ADP + Gamma-glutamyl-putrescine + H+ + Phosphate  (cytosol)
   Genes: k141_12_11
   MetaNetX MNXR100132

84. Gamma glutamyl putrescine oxidase
   Gamma-glutamyl-putrescine + H2O + O2 -> Gamma-glutamyl-gamma-butyraldehyde + Hydrogen peroxide + Ammonium  (cytosol)
   MetaNetX MNXR100131

85. Galactitol-1-phosphate dehydrogenase, EC 1.1.1.251
   Galactitol 1-phosphate + NAD+ <-> H+ + NADH + D-Tagatose 6-phosphate  (cytosol)
   Genes: k141_39_130
   KEGG R05571; MetaNetX MNXR100275

86. 3-hydroxyadipyl-CoA dehydrogenase (NAD+), EC 1.1.1.157, 1.1.1.35
   (3S)-3-Hydroxyadipyl-CoA + NAD+ <-> H+ + NADH + 3-Oxoadipyl-CoA  (cytosol)
   Genes: k141_18_15
   Rhea 34851, 34852; KEGG R06941; MetaNetX MNXR100555

87. Hydroxypyruvate reductase (NADH), EC 1.1.1.26, 1.1.1.29, 1.1.1.81
   H+ + Hydroxypyruvate + NADH -> (R)-Glycerate + NAD+  (cytosol)
   Genes: k141_12_17 or k141_12_22 or k141_28_16 or k141_62_2
   Rhea 17905, 17906; KEGG R01388; MetaNetX MNXR100325

88. Hydroxypyruvate reductase (NADPH), EC 1.1.1.79, 1.1.1.81
   H+ + Hydroxypyruvate + NADPH -> (R)-Glycerate + NADP+  (cytosol)
   Genes: k141_12_22 or k141_62_2
   Rhea 18657, 18658; KEGG R01392; MetaNetX MNXR100336

89. Acetyl-CoA:hexanoate-CoA transferase, EC 2.8.3.8
   Acetyl-CoA + Hexanoate (n-C6:0) -> Acetate + Hexanoyl-CoA (n-C6:0CoA)  (cytosol)
   MetaNetX MNXR100751

90. B-galactosidase, EC 3.2.1.108, 3.2.1.23
   H2O + Lactose -> D-Galactose + D-Glucose  (cytosol)
   Genes: k141_19_1 or k141_25_91 or k141_39_50
   Rhea 10076, 10077; KEGG R01100, R06114; MetaNetX MNXR101000

91. B-galactosidase, EC 3.2.1.108, 3.2.1.23
   H2O + Lactose -> D-Galactose + D-Glucose  (periplasm)
   Genes: k141_16_6
   Rhea 10076, 10077; KEGG R01100, R06114; MetaNetX MNXR101000

92. Malate decarboxylating oxidoreductase (decarboxylating), EC 1.1.1.83
   D-Malate + NAD+ -> CO2 + NADH + Pyruvate  (cytosol)
   Genes: k141_45_11
   Rhea 18365, 18366; KEGG R00215; MetaNetX MNXR101339

93. 3-Methylbutanoyl-CoA:(acceptor) 2,3-oxidoreductase, EC 1.3.8.4, 1.3.8.7, 1.3.99.10
   FAD + Isovaleryl-CoA <-> 3-Methylbut-2-enoyl-CoA + FADH2  (cytosol)
   Rhea 12276, 12277; KEGG R04095; MetaNetX MNXR95318

94. 2-methylcitrate dehydratase, EC 4.2.1.79
   2-Methylcitrate -> Cis-2-Methylaconitate + H2O  (cytosol)
   Rhea 17725, 17726; KEGG R04424; MetaNetX MNXR101413

95. 2-methylisocitrate dehydratase, EC 4.2.1.99
   Cis-2-Methylaconitate + H2O <-> Methylisocitrate  (cytosol)
   Genes: k141_32_53
   Rhea 17941, 17942; KEGG R04425; MetaNetX MNXR101580

96. Methylmalonyl-CoA decarboxylase, EC 4.1.1.41, 4.1.1.9
   H+ + (S)-Methylmalonyl-CoA -> CO2 + Propanoyl-CoA  (cytosol)
   Genes: k141_0_9
   Rhea 21396, 21397; KEGG R00923; MetaNetX MNXR101656

97. Phosphate acetyltransferase, EC 2.3.1.222, 2.3.1.8
   Phosphate + Propanoyl-CoA -> CoA + Propanoyl phosphate  (cytosol)
   Genes: k141_19_7
   Rhea 28046, 28047; KEGG R00921; MetaNetX MNXR102416

98. 2-Oxobutanoate formate lyase, EC 2.3.1.54
   2-Oxobutanoate + CoA -> Formate + Propanoyl-CoA  (cytosol)
   Genes: k141_35_13 or (k141_35_13 and k141_35_14)
   Rhea 28054, 28055; KEGG R06987; MetaNetX MNXR102135

99. Phosphoglycolate phosphatase, EC 3.1.3.18
   2-Phosphoglycolate + H2O -> Glycolate + Phosphate  (cytosol)
   Genes: k141_25_79 or k141_60_39
   Rhea 14369, 14370; KEGG R01334; MetaNetX MNXR102543

100. Phosphomannomutase, EC 5.4.2.8
   D-Mannose 1-phosphate <-> D-Mannose 6-phosphate  (cytosol)
   Genes: k141_16_140 or k141_47_19 or k141_61_14
   Rhea 11140, 11141; KEGG R01818; MetaNetX MNXR101729

101. Mannose 6-phosphate phosphatase
   H2O + D-Mannose 6-phosphate -> D-Mannose + Phosphate  (cytosol)
   Genes: k141_39_175
   Rhea 28554, 28555; MetaNetX MNXR101671

102. Hexokinase (D-mannose:ATP), EC 2.7.1.1, 2.7.1.7
   ATP + D-Mannose -> ADP + H+ + D-Mannose 6-phosphate  (cytosol)
   Genes: k141_16_80 or k141_32_107
   Rhea 11028, 11029; KEGG R01326; MetaNetX MNXR95795

103. Propane-1,2-diol:NADP+ 1-oxidoreductase, EC 1.1.1
   H+ + D-Lactaldehyde + NADPH -> (R)-Propane-1,2-diol + NADP+  (cytosol)
   Genes: k141_12_1
   MetaNetX MNXR103108

104. Ribulose-5-Phosphate Phosphatase
   H2O + D-Ribulose 5-phosphate -> Phosphate + D-Ribulose  (cytosol)
   Genes: k141_39_175

105. Sucrose hydrolyzing enzyme, EC 2.4.1.10, 2.4.1.4, 2.4.1.9, 3.2.1.10, 3.2.1.20, 3.2.1.26, 3.2.1.48
   H2O + Sucrose -> D-Fructose + D-Glucose  (cytosol)
   Genes: k141_18_61 or k141_9_14
   KEGG R00801, R06087; MetaNetX MNXR104638

106. Trehalose-6-phosphate hydrolase, EC 3.2.1.122, 3.2.1.93
   H2O + Alpha,alpha'-Trehalose 6-phosphate -> D-Glucose 6-phosphate + D-Glucose  (cytosol)
   Genes: k141_9_14
   Rhea 23008, 23009; KEGG R00837, R06113; MetaNetX MNXR104925

107. Uridine hydrolase, EC 3.2.2.3
   H2O + Uridine -> D-Ribose + Uracil  (cytosol)
   Genes: k141_25_80
   Rhea 15577, 15578; KEGG R01080; MetaNetX MNXR105161

108. Xylose isomerase, EC 5.3.1.5
   D-Xylose <-> D-Xylulose  (cytosol)
   Genes: k141_16_67
   Rhea 22816, 22817; KEGG R01432; MetaNetX MNXR105253

109. Xylulokinase, EC 2.7.1.17
   ATP + D-Xylulose -> ADP + H+ + D-Xylulose 5-phosphate  (cytosol)
   Genes: k141_12_2 or k141_16_53 or k141_5_26
   Rhea 10964, 10965; KEGG R01639; MetaNetX MNXR105255